D-sorbitol biosynthesis I in Bifidobacterium animalis
Subsystem of YL2 (AGStecher/OMM12-Resource), a genome-scale metabolic model of Bifidobacterium animalis. It holds 4 reactions and 1 gene.

- D-glucose-6-phosphate ⇌ D-fructose-6-phosphate in the cytosol. D-glucose-6-phosphate aldose-ketose-isomerase (EC 5.3.1.9), encoded by QQQ90637_1.
- beta-D-Glucose 6-phosphate ⇌ D-fructose-6-phosphate in the cytosol. beta-D-Glucose 6-phosphate ketol-isomerase (EC 5.3.1.9), encoded by QQQ90637_1.
- D-glucose-6-phosphate ⇌ beta-D-Glucose 6-phosphate in the cytosol. alpha-D-Glucose 6-phosphate ketol-isomerase (EC 5.3.1.9), encoded by QQQ90637_1.
- 6-O-phosphonato-alpha-D-glucopyranose ⇌ 6-O-phosphonato-beta-D-fructofuranose in the cytosol. alpha-D-Glucose 6-phosphate ketol-isomerase (EC 5.3.1.9), encoded by QQQ90637_1.